47678.1147 (emmamglass/PATHGENN): Pentose phosphate pathway
Organism: Bacteroides caccae
17 reactions and 24 genes.
The model file names no subsystems; reactions are grouped by the subsystem or pathway that their identifiers have in BiGG, VMH, KEGG or MetaCyc, so a group may be only a fragment of its pathway.
The model names genes by KEGG entries, such as psl:Psta_4204. These are probably homologs, not this organism's own genes.

1. D-Glucono-1,5-lactone lactonohydrolase, EC 3.1.1.17
   H2O + Gluconolactone ⇌ GLCN + H+  (cytosol)
   Genes: psl:Psta_4204

2. Phosphoglucomutase, EC 5.4.2.2, 5.4.2.7
   Ribose 1-phosphate ⇌ alpha-D-Ribose 5-phosphate  (cytosol)
   Genes: bcac:CGC64_15990 or salx:SALLE_v1c03860

3. Transketolase, EC 2.2.1.1
   D-Xylulose5-phosphate + alpha-D-Ribose 5-phosphate ⇌ Glyceraldehyde3-phosphate + Sedoheptulose7-phosphate  (cytosol)
   Genes: bcac:CGC64_10315

4. Transaldolase, EC 2.2.1.2
   Sedoheptulose7-phosphate + Glyceraldehyde3-phosphate ⇌ D-fructose-6-phosphate + D-Erythrose4-phosphate  (cytosol)
   Genes: bcac:CGC64_16400

5. D-Fructose 6-phosphate:D-glyceraldehyde-3-phosphate glycolaldehyde transferase, EC 2.2.1.1
   D-Xylulose5-phosphate + D-Erythrose4-phosphate ⇌ Glyceraldehyde3-phosphate + 6-O-phosphonato-beta-D-fructofuranose  (cytosol)
   Genes: bcac:CGC64_10315

6. 2-Dehydro-3-Deoxy-D-Gluconate-6-Phosphate D-Glyceraldehyde-3-Phosphate-Lyase, EC 4.1.2.-, 4.1.2.14
   2-Keto-3-deoxy-6-phosphogluconate ⇌ Pyruvate + Glyceraldehyde3-phosphate  (cytosol)
   Genes: bxy:BXY_00570

7. 2-Deoxy-D-Ribose-5-Phosphate Acetaldehyde-Lyase (D-Glyceraldehyde-3-Phosphate-Forming), EC 4.1.2.4
   deoxyribose-5-phosphate ⇌ Acetaldehyde + Glyceraldehyde3-phosphate  (cytosol)
   Genes: bcac:CGC64_03930

8. 6-phosphoglucose dehydrogenase, EC 1.1.1.49
   NADP + beta-D-Glucose 6-phosphate ⇌ 6-phospho-D-glucono-1-5-lactone + NADPH + H+  (cytosol)
   Genes: bcac:CGC64_11325

9. 6-Phosphogluconolactonase, EC 3.1.1.31
   H2O + 6-phospho-D-glucono-1-5-lactone ⇌ 6-Phospho-D-gluconate + H+  (cytosol)
   Genes: bcac:CGC64_08330 or bcac:CGC64_11330

10. Phosphogluconate Dehydrogenase (Decarboxylating), EC 1.1.1.351, 1.1.1.44
   NADP + 6-Phospho-D-gluconate ⇌ NADPH + CO2 + D-Ribulose5-phosphate  (cytosol)
   Genes: bcac:CGC64_11320

11. 5-phosphoribose isomerase, EC 5.3.1.6
   ribose-5-phosphate ⇌ D-Ribulose5-phosphate  (cytosol)
   Genes: bcac:CGC64_10310 or bxy:BXY_12760 or pcay:FRD00_24375

12. Erythrose-4-Phosphate Epimerase, EC 5.1.3.1
   D-Ribulose5-phosphate ⇌ D-Xylulose5-phosphate  (cytosol)
   Genes: bcac:CGC64_06485

13. Ribokinase, EC 2.7.1.15
   D-Ribose + ATP ⇌ ADP + H+ + ribose-5-phosphate  (cytosol)
   Genes: bcac:CGC64_02405 or mbj:KQ51_01759 or bcac:CGC64_02400 or bhan:CGC63_08845 or efa:EF1922

14. 5-phosphoribose pyrophosphorylase, EC 2.7.6.1
   ATP + ribose-5-phosphate ⇌ AMP + H+ + PRPP  (cytosol)
   Genes: btho:Btheta7330_02368

15. Deoxyribokinase, EC 2.7.1.15
   deoxyribose-5-phosphate + ADP + H+ ⇌ Thyminose + ATP  (cytosol)
   Genes: bcac:CGC64_02405 or mbj:KQ51_01759 or bcac:CGC64_02400 or bhan:CGC63_08845 or efa:EF1922

16. ATP:2-dehydro-3-deoxy-D-gluconate 6-phosphotransferase, EC 2.7.1.45
   ATP + 2-keto-3-deoxygluconate ⇌ 2-Dehydro-3-deoxy-D-galactonate 6-phosphate + ADP + H+  (cytosol)
   Genes: bcac:CGC64_14560

17. ATP:(R)-glycerate 2-phosphotransferase, EC 2.7.1.-, 2.7.1.165, 2.7.1.31
   Glycerate + ATP ⇌ ADP + H+ + 2-Phospho-D-glycerate  (cytosol)
   Genes: btho:Btheta7330_01778 or caer:CSV91_07250

Genes: psl:Psta_4204, bcac:CGC64_15990, salx:SALLE_v1c03860, bcac:CGC64_11325, bcac:CGC64_10310, bxy:BXY_12760, pcay:FRD00_24375, bcac:CGC64_02405, mbj:KQ51_01759, bcac:CGC64_02400, bhan:CGC63_08845, efa:EF1922, bcac:CGC64_08330, bcac:CGC64_11330, bcac:CGC64_16400, bcac:CGC64_06485, bcac:CGC64_14560, btho:Btheta7330_01778, caer:CSV91_07250, bxy:BXY_00570, bcac:CGC64_11320, bcac:CGC64_03930, bcac:CGC64_10315, btho:Btheta7330_02368